One subsystem of SRR9219958.asm1 (Gibbons-Lab/2021_microbiome_course_data), a genome-scale metabolic model of an organism or community that the file does not name: 3 reactions and 3 genes.
The model file names no subsystems; reactions are grouped by the subsystem or pathway that their identifiers have in BiGG, VMH, KEGG or MetaCyc, so a group may be only a fragment of its pathway.

reaction | equation | compartment | EC | gene rule | PMID
L-aspartate oxidase | L-Aspartate + Nicotinamide adenine dinucleotide => 2 H+ + Iminoaspartate + Nicotinamide adenine dinucleotide - reduced | cytosol | 1.4.1.21 | k141_17_38 or k141_17_39 | -
L-aspartate oxidase | L-Aspartate + Nicotinamide adenine dinucleotide phosphate => 2 H+ + Iminoaspartate + Nicotinamide adenine dinucleotide phosphate - reduced | cytosol | 1.4.1.21 | k141_17_38 | -
NAPRTase (rev) | H+ + Nicotinate + 5-Phospho-alpha-D-ribose 1-diphosphate <=> Nicotinate D-ribonucleotide + Diphosphate | cytosol | 2.4.2.11 | k141_10_9 | -

Genes: k141_17_38, k141_17_39, k141_10_9

Subsystem: Nicotinate and nicotinamide metabolism